One subsystem of 1415775.6 (emmamglass/PATHGENN), a genome-scale metabolic model of Clostridium baratii str. Sullivan: 16 reactions and 27 genes.
The model file names no subsystems; reactions are grouped by the subsystem or pathway that their identifiers have in BiGG, VMH, KEGG or MetaCyc, so a group may be only a fragment of its pathway.
Gene identifiers with a prefix, such as cbv:U729_894, appear to be sequence matches in KEGG and can belong to other species.

1. Adenosine Diphosphate Glucose Pyrophosphorylase, EC 2.7.7.27
   ATP + Glucose-1-phosphate => ADPglucose + PPi  (cytosol)
   Genes: cbv:U729_894 or cbv:U729_887 or cbv:U729_895

2. D-Glucoside glucohydrolase, EC 3.2.1.21
   D-Glucoside + H2O <=> D-Glucose + ROH  (cytosol)
   Genes: now:GBF35_11770

3. Alpha,Alpha-Trehalase (Vacuolar), EC 3.2.1.28
   H2O + TRHL <=> 2 D-Glucose  (cytosol)
   Genes: cmp:Cha6605_3117

4. Cellobiose Glucohydrolase, EC 3.2.1.21
   CELB + H2O <=> 2 beta-D-Glucose  (cytosol)
   Genes: now:GBF35_11770

5. Cellobiose:Phosphate Alpha-D-Glucosyltransferase, EC 2.4.1.20
   Glucose-1-phosphate + beta-D-Glucose => beta-Cellobiose + Phosphate  (cytosol)
   Genes: zmp:Zymop_0646

6. maltose glucohydrolase, EC 3.2.1.20
   Maltose + H2O <=> 2 ALPHA-D-GLUCOSE  (cytosol)
   Genes: cbv:U729_720

7. R06088, EC 3.2.1.20, 3.2.1.26, 3.2.1.48
   H2O + Sucrose <=> FRUCTOSE + ALPHA-D-GLUCOSE  (cytosol)
   Genes: cbv:U729_720 or cbv:U729_284 or cbv:U729_2343 or cbv:U729_2057

8. Alpha,Alpha-Trehalose-6-Phosphate Phosphoglucohydrolase, EC 3.2.1.122
   H2O + Trehalose 6-phosphate <=> ALPHA-D-GLUCOSE + 6-O-phosphonato-alpha-D-glucopyranose  (cytosol)
   Genes: cbv:U729_1974 or cbv:U729_885

9. Maltose-6'-phosphate 6-phosphoglucohydrolase, EC 3.2.1.122
   H2O + maltose-6-phosphate <=> ALPHA-D-GLUCOSE + 6-O-phosphonato-alpha-D-glucopyranose  (cytosol)
   Genes: cbv:U729_885

10. Hexokinase, EC 2.7.1.1, 2.7.1.4
   ATP + FRUCTOSE <=> ADP + H+ + 6-O-phosphonato-beta-D-fructofuranose  (cytosol)
   Genes: cbv:U729_2058 or cbv:U729_2344

11. 1,4-alpha-D-Glucan:orthophosphate alpha-D-glucosyltransferase, EC 2.4.1.1
   Amylose + Glucose-1-phosphate <=> Starch + Phosphate  (cytosol)
   Genes: cbv:U729_896 or cbv:U729_595 or cbv:U729_888 or cbv:U729_596 or cbv:U729_2739

12. rxn11965, EC 2.7.1.69
   TRHL + Protein N-pros-phosphohistidine <=> Trehalose 6-phosphate + Protein histidine  (cytosol)
   Genes: cbv:U729_906 or cbv:U729_1973

13. Protein-N(pai)-phosphohistidine:sugar N(pai)-phosphotransferase, EC 2.7.1.69
   Maltose + Protein N-pros-phosphohistidine <=> maltose-6-phosphate + Protein histidine  (cytosol)
   Genes: cbv:U729_906 or cbv:U729_886

14. R06212, EC 2.7.1.69
   Sucrose + Protein N-pros-phosphohistidine <=> 6-Phosphosucrose + Protein histidine  (cytosol)
   Genes: cpat:CLPA_c29830 or cbv:U729_285 or cbv:U729_2341 or cbv:U729_652

15. Beta-Fructofuranosidase, EC 3.2.1.26
   6-Phosphosucrose + H2O <=> D-glucose-6-phosphate + D-Fructose  (cytosol)
   Genes: cbv:U729_284 or cbv:U729_2343 or cbv:U729_2057

16. beta-D-Glucose 1-phosphate 1,6-phosphomutase, EC 5.4.2.6
   beta-D-Glucose 1-phosphate <=> beta-D-Glucose 6-phosphate  (cytosol)
   Genes: aarg:Aargi30884_05980

Genes: cbv:U729_894, cbv:U729_887, cbv:U729_895, now:GBF35_11770, cbv:U729_720, cbv:U729_284, cbv:U729_2343, cbv:U729_2057, cbv:U729_2058, cbv:U729_2344, cbv:U729_896, cbv:U729_595, cbv:U729_888, cbv:U729_596, cbv:U729_2739, cbv:U729_906, cbv:U729_1973, cbv:U729_886, cpat:CLPA_c29830, cbv:U729_285, cbv:U729_2341, cbv:U729_652, cmp:Cha6605_3117, aarg:Aargi30884_05980, cbv:U729_1974, cbv:U729_885, zmp:Zymop_0646

Subsystem: Starch and sucrose metabolism